Skeletal Muscle ['T3(81427)'] (ACabbia/tissueModels-distance): Purine and Pyrimidine Biosynthesis
Organism: an organism or community that the file does not name
10 reactions and 12 genes.
The model file names no subsystems; reactions are grouped by the subsystem or pathway that their identifiers have in BiGG, VMH, KEGG or MetaCyc, so a group may be only a fragment of its pathway.

reaction | equation | compartment | EC | gene rule | PMID
phosphoribosylaminoimidazolecarboxamide formyltransferase | 10-formyltetrahydrofolate(2-) + 5-amino-1-(5-phospho-D-ribosyl)imidazole-4-carboxamide(2-) <=> 5-formamido-1-(5-phospho-D-ribosyl)imidazole-4-carboxamide(2-) + (6S)-5,6,7,8-tetrahydrofolate(2-) | cytoplasm | 2.1.2.3 | HGNC:794 | -
IMP cyclohydrolase | H2O + IMP(2-) <=> 5-formamido-1-(5-phospho-D-ribosyl)imidazole-4-carboxamide(2-) | cytoplasm | 2.1.2.3, 3.5.4.10 | HGNC:794 | -
phosphoribosylglycinamide formyltransferase | 10-formyltetrahydrofolate(2-) + N(1)-(5-phospho-D-ribosyl)glycinamide(1-) <=> N(2)-formyl-N(1)-(5-phospho-D-ribosyl)glycinamide(2-) + H+ + (6S)-5,6,7,8-tetrahydrofolate(2-) | cytoplasm | 2.1.2.2 | HGNC:4163 | -
phosphoribosylformylglycinamidine synthase | ATP(4-) + N(2)-formyl-N(1)-(5-phospho-D-ribosyl)glycinamide(2-) + L-glutamine + H2O => ADP(3-) + 2-formamido-N(1)-(5-O-phosphonato-D-ribosyl)acetamidine + L-glutamate(1-) + H+ + phosphate | cytoplasm | 6.3.5.3 | HGNC:8863 | -
phosphoribosylglycinamide synthase | ATP(4-) + glycine + 5-phospho-beta-D-ribosylaminium(1-) <=> ADP(3-) + N(1)-(5-phospho-D-ribosyl)glycinamide(1-) + H+ + phosphate | cytoplasm | 6.3.4.13 | HGNC:4163 | -
CTP synthase (glutamine) | ATP(4-) + L-glutamine + H2O + UTP(4-) => ADP(3-) + CTP(4-) + L-glutamate(1-) + 2 H+ + phosphate | cytoplasm | 6.3.4.2 | HGNC:2519 or HGNC:2520 | -
glutamine phosphoribosyldiphosphate amidotransferase | L-glutamine + H2O + 5-O-phosphonato-alpha-D-ribofuranosyl diphosphate(5-) => L-glutamate(1-) + diphosphate(3-) + 5-phospho-beta-D-ribosylaminium(1-) | cytoplasm | 2.4.2.14 | HGNC:9238 | -
GMP reductase | GMP(2-) + 2 H+ + NADPH(4-) => IMP(2-) + NADP(3-) + ammonium | cytoplasm | 1.7.1.7 | HGNC:4376 or HGNC:4377 or HGNC:4377 or HGNC:4377 | -
adenylosuccinate synthase | L-aspartate(1-) + GTP(4-) + IMP(2-) => N(6)-(1,2-dicarboxylatoethyl)-AMP(4-) + GDP(3-) + 2 H+ + phosphate | cytoplasm | 6.3.4.4 | HGNC:20093 or HGNC:292 | -
IMP dehydrogenase | H2O + IMP(2-) + NAD(1-) => H+ + NADH(2-) + 5'-xanthylate(2-) | cytoplasm | 1.1.1.205 | HGNC:6052 or HGNC:6053 | -

Genes: HGNC:20093, HGNC:292, HGNC:794, HGNC:2519, HGNC:2520, HGNC:4163, HGNC:9238, HGNC:4376, HGNC:4377, HGNC:6052, HGNC:6053, HGNC:8863